A KEGG organism pathway
Organism: Salmonella enterica subsp. enterica serovar Typhi Ty2 (Prokaryotes > Bacteria > Enterobacteria > Salmonella)
Genes are placed on KEGG's reference pathway by orthology. The organism may not use every step.

Reaction sequence 1
Step 1: beta-D-Glucose 6-phosphate => D-Glucono-1,5-lactone 6-phosphate. beta-D-Glucose 6-phosphate + NADP+ <=> D-Glucono-1,5-lactone 6-phosphate + NADPH + H+ (R02736, EC 1.1.1.363, 1.1.1.49). Catalysed by glucose-6-phosphate 1-dehydrogenase: zwf (t0991). Alternatively: beta-D-Glucose 6-phosphate + NAD+ <=> D-Glucono-1,5-lactone 6-phosphate + NADH + H+ (R10907, EC 1.1.1.363). Catalysed by glucose-6-phosphate 1-dehydrogenase: zwf.
Step 2: D-Glucono-1,5-lactone 6-phosphate => 6-Phospho-D-gluconate. D-Glucono-1,5-lactone 6-phosphate + H2O <=> 6-Phospho-D-gluconate (R02035, EC 3.1.1.31). Catalysed by 6-phosphogluconolactonase: ybhE (t2102).
Step 3: 6-Phospho-D-gluconate => D-Ribulose 5-phosphate. 6-Phospho-D-gluconate + NADP+ <=> D-Ribulose 5-phosphate + CO2 + NADPH + H+ (R01528, EC 1.1.1.44). Catalysed by 6-phosphogluconate dehydrogenase: gnd (t0792). Alternatively: 6-Phospho-D-gluconate + NAD+ <=> D-Ribulose 5-phosphate + CO2 + NADH + H+ (R10221, EC 1.1.1.343). Catalysed by 6-phosphogluconate dehydrogenase: gnd.
Step 4: D-Ribulose 5-phosphate <=> D-Xylulose 5-phosphate (R01529, EC 5.1.3.1). Catalysed by ribulose-phosphate 3-epimerase: t3538, rpe (t4023).
Step 5: From the product of step 3: D-Ribulose 5-phosphate <=> D-Ribose 5-phosphate. D-Ribose 5-phosphate <=> D-Ribulose 5-phosphate (R01056, EC 5.3.1.6). Catalysed by ribose 5-phosphate isomerase A: rpiA (t2981).
Step 6: D-Ribose 5-phosphate + D-Xylulose 5-phosphate <=> Sedoheptulose 7-phosphate + D-Glyceraldehyde 3-phosphate. Sedoheptulose 7-phosphate + D-Glyceraldehyde 3-phosphate <=> D-Ribose 5-phosphate + D-Xylulose 5-phosphate (R01641, EC 2.2.1.1). Catalysed by transketolase: tktB (t0385), t0523, t0524, tktA (t2996).
Step 7: Sedoheptulose 7-phosphate + D-Glyceraldehyde 3-phosphate <=> D-Erythrose 4-phosphate + D-Fructose 6-phosphate (R08575, EC 2.2.1.2). Catalysed by transaldolase: talB (t0007), talA (t0386).
Step 8: D-Erythrose 4-phosphate + D-Xylulose 5-phosphate <=> D-Fructose 6-phosphate + D-Glyceraldehyde 3-phosphate. D-Fructose 6-phosphate + D-Glyceraldehyde 3-phosphate <=> D-Erythrose 4-phosphate + D-Xylulose 5-phosphate (R01067, EC 2.2.1.1). Catalysed by transketolase: tktB, t0523, t0524, tktA.
Step 9: D-Fructose 6-phosphate <=> alpha-D-Glucose 6-phosphate. alpha-D-Glucose 6-phosphate <=> D-Fructose 6-phosphate (R13199, EC 5.3.1.9). Catalysed by glucose-6-phosphate isomerase: pgi (t4127).
Step 10: alpha-D-Glucose 6-phosphate <=> beta-D-Glucose 6-phosphate (R02739, EC 5.3.1.9). Catalysed by glucose-6-phosphate isomerase: pgi.

Reaction sequence 2
Step 1: beta-D-Glucose 6-phosphate => D-Glucono-1,5-lactone 6-phosphate. Reaction R02736 (zwf), as in step 1 of reaction sequence 1.
Step 2: D-Glucono-1,5-lactone 6-phosphate => 6-Phospho-D-gluconate. Reaction R02035 (ybhE), as in step 2 of reaction sequence 1.
Step 3: 6-Phospho-D-gluconate => 2-Dehydro-3-deoxy-6-phospho-D-gluconate. 6-Phospho-D-gluconate <=> 2-Dehydro-3-deoxy-6-phospho-D-gluconate + H2O (R02036, EC 4.2.1.12). Catalysed by phosphogluconate dehydratase: edd (t0992).
Step 4: 2-Dehydro-3-deoxy-6-phospho-D-gluconate <=> D-Glyceraldehyde 3-phosphate + Pyruvate (R05605, EC 4.1.2.14). Catalysed by 2-dehydro-3-deoxyphosphogluconate aldolase / (4S)-4-hydroxy-2-oxoglutarate aldolase: t0993; 2-dehydro-3-deoxy-phosphogluconate aldolase: t3751.

Reaction sequence 3 (genes listed for only part of it)
Step 1: D-Ribulose 5-phosphate + Formaldehyde <=> D-arabino-Hex-3-ulose 6-phosphate. Reaction R05338. No gene is listed for this step.
Step 2: D-arabino-Hex-3-ulose 6-phosphate <=> D-Fructose 6-phosphate. Reaction R05339. No gene is listed for this step.
Step 3: D-Fructose 6-phosphate => D-Fructose 1,6-bisphosphate. ATP + D-Fructose 6-phosphate <=> ADP + D-Fructose 1,6-bisphosphate (R00756, EC 2.7.1.11). Catalysed by 6-phosphofructokinase 1: pfkA (t3557); 6-phosphofructokinase 2: pfkB (t1206).
Step 4: D-Fructose 1,6-bisphosphate <=> D-Glyceraldehyde 3-phosphate. D-Fructose 1,6-bisphosphate <=> Glycerone phosphate + D-Glyceraldehyde 3-phosphate (R01068, EC 4.1.2.13). Catalysed by fructose-bisphosphate aldolase, class II: fba (t2987); fructose-bisphosphate aldolase, class I: fbaB (t0715).

Further reactions
* D-Ribose 5-phosphate <=> 5-Phospho-alpha-D-ribose 1-diphosphate. ATP + D-Ribose 5-phosphate <=> AMP + 5-Phospho-alpha-D-ribose 1-diphosphate (R01049, EC 2.7.6.1). Catalysed by ribose-phosphate pyrophosphokinase: prsA (t1096).
* 2-Dehydro-3-deoxy-D-gluconate => 2-Dehydro-3-deoxy-6-phospho-D-gluconate. ATP + 2-Dehydro-3-deoxy-D-gluconate <=> ADP + 2-Dehydro-3-deoxy-6-phospho-D-gluconate (R01541, EC 2.7.1.45). Catalysed by 2-dehydro-3-deoxygluconokinase: kdgK (t3905).
* D-Fructose 1,6-bisphosphate => D-Fructose 6-phosphate. D-Fructose 1,6-bisphosphate + H2O <=> D-Fructose 6-phosphate + Orthophosphate (R00762, EC 3.1.3.11). Catalysed by fructose-1,6-bisphosphatase II: glpX (t3533); fructose-1,6-bisphosphatase I: fbp (t4469).
* alpha-D-Glucose 6-phosphate <=> beta-D-Fructose 6-phosphate (R02740, EC 5.3.1.9). Catalysed by glucose-6-phosphate isomerase: pgi.
* D-Gluconic acid => 6-Phospho-D-gluconate. ATP + D-Gluconic acid <=> ADP + 6-Phospho-D-gluconate (R01737, EC 2.7.1.12). Catalysed by gluconokinase: gntK (t3980).
* D-Gluconic acid <=> 2-Keto-D-gluconic acid. D-Gluconic acid + NADP+ <=> 2-Keto-D-gluconic acid + NADPH + H+ (R01739, EC 1.1.1.215). Catalysed by glyoxylate/hydroxypyruvate/2-ketogluconate reductase: yiaE (t3873).
* D-Ribose <=> D-Ribose 5-phosphate. ATP + D-Ribose <=> ADP + D-Ribose 5-phosphate (R01051, EC 2.7.1.15). Catalysed by ribokinase: rbsK (t3634), t3725.
* alpha-D-Ribose 1-phosphate <=> D-Ribose 5-phosphate (R01057, EC 5.4.2.2, 5.4.2.7). Catalysed by phosphoglucomutase: pgm (t2177); phosphopentomutase: deoB (t4612).
* 2-Deoxy-D-ribose 1-phosphate <=> 2-Deoxy-D-ribose 5-phosphate (R02749, EC 5.4.2.7). Catalysed by phosphopentomutase: deoB.
* 2-Deoxy-D-ribose 5-phosphate <=> D-Glyceraldehyde 3-phosphate. 2-Deoxy-D-ribose 5-phosphate <=> D-Glyceraldehyde 3-phosphate + Acetaldehyde (R01066, EC 4.1.2.4). Catalysed by deoxyribose-phosphate aldolase: deoC (t4610).
* Deoxyribose <=> 2-Deoxy-D-ribose 5-phosphate. 2-Deoxy-D-ribose 5-phosphate + ADP <=> Deoxyribose + ATP (R02750, EC 2.7.1.15, 2.7.1.229). Catalysed by ribokinase: rbsK, t3725.
* D-Glucose => D-Glucono-1,5-lactone. D-Glucose + Ubiquinone <=> D-Glucono-1,5-lactone + Ubiquinol (R06620, EC 1.1.5.2). Catalysed by quinoprotein glucose dehydrogenase: gcd (t0174).
* 2-Amino-2-deoxy-D-gluconate => D-Glucosaminate-6-phosphate. 2-Amino-2-deoxy-D-gluconate + Protein N(pi)-phospho-L-histidine <=> D-Glucosaminate-6-phosphate + Protein histidine (R10407, EC 2.7.1.203). Catalysed by D-glucosaminate PTS system EIIA component: t3746; D-glucosaminate PTS system EIIB component: t3747; D-glucosaminate PTS system EIIC component: t3749; D-glucosaminate PTS system EIID component: t3748.
* D-Glucosaminate-6-phosphate => 2-Dehydro-3-deoxy-6-phospho-D-gluconate. D-Glucosaminate-6-phosphate <=> 2-Dehydro-3-deoxy-6-phospho-D-gluconate + Ammonia (R10408, EC 4.3.1.29). Catalysed by D-glucosaminate-6-phosphate ammonia-lyase: t3750.

Compounds on the reference map, across all species
Pyruvate; D-Glucose; D-Fructose 6-phosphate; D-Ribose 5-phosphate; D-Glyceraldehyde 3-phosphate; 5-Phospho-alpha-D-ribose 1-diphosphate; D-Ribose; 3-Phospho-D-glycerate; D-Glucono-1,5-lactone; D-Ribulose 5-phosphate; 2-Dehydro-3-deoxy-D-gluconate; beta-D-Glucose; D-Xylulose 5-phosphate; D-Gluconic acid; D-Glycerate; D-Erythrose 4-phosphate; 6-Phospho-D-gluconate; D-Fructose 1,6-bisphosphate; D-Glyceraldehyde; alpha-D-Ribose 1-phosphate; 2-Phospho-D-glycerate; alpha-D-Glucose 6-phosphate; 2-Deoxy-D-ribose 1-phosphate; 2-Deoxy-D-ribose 5-phosphate; D-Ribose 1,5-bisphosphate; beta-D-Glucose 6-phosphate; D-Ribulose 1,5-bisphosphate; 6-Phospho-2-dehydro-D-gluconate; D-Glucono-1,5-lactone 6-phosphate; Deoxyribose; Sedoheptulose; 2-Amino-2-deoxy-D-gluconate; 2-Dehydro-3-deoxy-6-phospho-D-gluconate; Sedoheptulose 7-phosphate; D-arabino-Hex-3-ulose 6-phosphate; 2-Keto-D-gluconic acid; D-Glucosaminate-6-phosphate

The pathway described above: Pentose phosphate pathway - Salmonella enterica subsp. enterica serovar Typhi Ty2
KEGG pathway stt00030
Class: Metabolism > Carbohydrate metabolism

The pentose phosphate pathway is a process of glucose turnover that produces NADPH as reducing equivalents and pentoses as essential parts of nucleotides. There are two different phases in the pathway. One is irreversible oxidative phase in which glucose-6P is converted to ribulose-5P by oxidative decarboxylation, and NADPH is generated. The other is reversible non-oxidative phase in which phosphorylated sugars are interconverted to generate xylulose-5P, ribulose-5P, and ribose-5P. Phosphoribosyl pyrophosphate (PRPP) formed from ribose-5P is an activated compound used in the biosynthesis of histidine and purine/pyrimidine nucleotides. This pathway map also shows the Entner-Doudoroff pathway where 6-P-gluconate is dehydrated and then cleaved into pyruvate and glyceraldehyde-3P.

Modules complete in this genome
* Glucuronate degradation, glucuronate => pyruvate + glyceraldehyde-3P (M00061)
* Pentose phosphate pathway (Pentose phosphate cycle) (M00004)
* PRPP biosynthesis, ribose-5P => PRPP (M00005)
* Pentose phosphate pathway, oxidative phase, glucose-6P => ribulose-5P (M00006)
* Pentose phosphate pathway, non-oxidative phase, fructose-6P => ribose-5P (M00007)
* Entner-Doudoroff pathway, glucose-6P => glyceraldehyde-3P + pyruvate (M00008)

Related pathways
* Glycolysis / Gluconeogenesis; Pentose and glucuronate interconversions; Galactose metabolism; Purine metabolism; Pyrimidine metabolism; Histidine metabolism; Glyoxylate and dicarboxylate metabolism; Vitamin B6 metabolism
